Pathway: Microbial metabolism in diverse environments - Moraxella cuniculi
KEGG pathway mcun01120
Organism: Moraxella cuniculi (Prokaryotes > Bacteria > other Gammaproteobacteria > Moraxella)
The steps and any description are KEGG's general ones. This genome's genes are matched to them by orthology.
Class: Pathway map

[Methylcitrate cycle (module M00982, complete in this genome)]
1. Oxaloacetate + Propanoyl-CoA <=> 2-Methylcitrate. 2-Methylcitrate + CoA <=> Propanoyl-CoA + Oxaloacetate + H2O (R00931, EC 2.3.3.5). Catalysed by 2-methylcitrate synthase: prpC (NCTC10297_00852).
2. 2-Methylcitrate <=> 2-Methyl-trans-aconitate. 2-Methylcitrate <=> 2-Methyl-trans-aconitate + H2O (R11263, EC 4.2.1.117). Catalysed by 2-methylcitrate dehydratase (2-methyl-trans-aconitate forming): citB (NCTC10297_00850).
3. 2-Methyl-trans-aconitate <=> (Z)-But-2-ene-1,2,3-tricarboxylate (R11264, EC 5.3.3.-). Catalysed by 2-methylaconitate isomerase: mii_1 (NCTC10297_00231), mii_2 (NCTC10297_00847).
4. (Z)-But-2-ene-1,2,3-tricarboxylate <=> (2S,3R)-3-Hydroxybutane-1,2,3-tricarboxylate. (2S,3R)-3-Hydroxybutane-1,2,3-tricarboxylate <=> (Z)-But-2-ene-1,2,3-tricarboxylate + H2O (R04425, EC 4.2.1.99). Catalysed by aconitate hydratase 2 / 2-methylisocitrate dehydratase: acnB (NCTC10297_00035).
5. (2S,3R)-3-Hydroxybutane-1,2,3-tricarboxylate <=> Succinate. (2S,3R)-3-Hydroxybutane-1,2,3-tricarboxylate <=> Pyruvate + Succinate (R00409, EC 4.1.3.30). Catalysed by isocitrate/methylisocitrate lyase: NCTC10297_00215; methylisocitrate lyase: prpB (NCTC10297_00854).
6. Succinate <=> Fumarate. Quinone + Succinate <=> Hydroquinone + Fumarate (R02164, EC 1.3.5.1). Catalysed by succinate dehydrogenase flavoprotein subunit: sdhA (NCTC10297_00464); succinate dehydrogenase iron-sulfur subunit: sdhB (NCTC10297_00463); succinate dehydrogenase cytochrome b subunit: sdhC (NCTC10297_00466); succinate dehydrogenase membrane anchor subunit: sdhD (NCTC10297_00465).
7. Fumarate <=> (S)-Malate. (S)-Malate <=> Fumarate + H2O (R01082, EC 4.2.1.2). Catalysed by fumarate hydratase, class I: fumB (NCTC10297_00660); fumarate hydratase, class II: fumC (NCTC10297_01265).
8. (S)-Malate <=> Oxaloacetate. (S)-Malate + NAD+ <=> Oxaloacetate + NADH + H+ (R00342, EC 1.1.1.37). Catalysed by malate dehydrogenase: mdh (NCTC10297_00713). Alternatively: (S)-Malate + Quinone <=> Oxaloacetate + Hydroquinone (R00361, EC 1.1.5.4). Catalysed by malate dehydrogenase (quinone): mqo (NCTC10297_01985).

[Pentose phosphate pathway, non-oxidative phase, fructose-6P => ribose-5P (module M00007, complete in this genome)]
1. D-Fructose 6-phosphate + D-Glyceraldehyde 3-phosphate <=> D-Erythrose 4-phosphate + D-Xylulose 5-phosphate (R01067, EC 2.2.1.1). Catalysed by transketolase: tktA (NCTC10297_01086).
2. D-Erythrose 4-phosphate + D-Fructose 6-phosphate <=> Sedoheptulose 7-phosphate + D-Glyceraldehyde 3-phosphate. Sedoheptulose 7-phosphate + D-Glyceraldehyde 3-phosphate <=> D-Erythrose 4-phosphate + D-Fructose 6-phosphate (R08575, EC 2.2.1.2). Catalysed by transaldolase: talB (NCTC10297_01616).
3. Sedoheptulose 7-phosphate + D-Glyceraldehyde 3-phosphate <=> D-Ribose 5-phosphate + D-Xylulose 5-phosphate (R01641, EC 2.2.1.1). Catalysed by transketolase: tktA.
4. D-Xylulose 5-phosphate <=> D-Ribulose 5-phosphate. D-Ribulose 5-phosphate <=> D-Xylulose 5-phosphate (R01529, EC 5.1.3.1). Catalysed by ribulose-phosphate 3-epimerase: rpe (NCTC10297_01260).
5. D-Ribulose 5-phosphate <=> D-Ribose 5-phosphate. D-Ribose 5-phosphate <=> D-Ribulose 5-phosphate (R01056, EC 5.3.1.6). Catalysed by ribose 5-phosphate isomerase A: rpiA (NCTC10297_01255).

[Phosphate acetyltransferase-acetate kinase pathway, acetyl-CoA => acetate (module M00579, complete in this genome)]
1. Acetyl-CoA <=> Acetyl phosphate. Acetyl-CoA + Orthophosphate <=> CoA + Acetyl phosphate (R00230, EC 2.3.1.8). Catalysed by phosphate acetyltransferase: pta (NCTC10297_01972).
2. Acetyl phosphate <=> Acetate. ATP + Acetate <=> ADP + Acetyl phosphate (R00315, EC 2.7.2.1). Catalysed by acetate kinase: ackA (NCTC10297_01973).

[Reductive pentose phosphate cycle (Calvin cycle) (module M00165, partly present)]
1. CO2 + D-Ribulose 1,5-bisphosphate <=> 3-Phospho-D-glycerate. Reaction R00024. No gene is listed for this step.
2. 3-Phospho-D-glycerate <=> 3-Phospho-D-glyceroyl phosphate. ATP + 3-Phospho-D-glycerate <=> ADP + 3-Phospho-D-glyceroyl phosphate (R01512, EC 2.7.2.3). Catalysed by phosphoglycerate kinase: pgk (NCTC10297_01525).
3. 3-Phospho-D-glyceroyl phosphate <=> D-Glyceraldehyde 3-phosphate. D-Glyceraldehyde 3-phosphate + Orthophosphate + NAD+ <=> 3-Phospho-D-glyceroyl phosphate + NADH + H+ (R01061, EC 1.2.1.12). Catalysed by glyceraldehyde 3-phosphate dehydrogenase (phosphorylating): gapA (NCTC10297_01328), gap (NCTC10297_01642).
4. D-Glyceraldehyde 3-phosphate <=> Glycerone phosphate (R01015, EC 5.3.1.1). Catalysed by triosephosphate isomerase (TIM): tpiA (NCTC10297_00640).
5. D-Glyceraldehyde 3-phosphate + Glycerone phosphate <=> D-Fructose 1,6-bisphosphate. D-Fructose 1,6-bisphosphate <=> Glycerone phosphate + D-Glyceraldehyde 3-phosphate (R01068, EC 4.1.2.13). Catalysed by fructose-bisphosphate aldolase, class II: fda (NCTC10297_01523).
6. D-Fructose 1,6-bisphosphate <=> D-Fructose 6-phosphate. D-Fructose 1,6-bisphosphate + H2O <=> D-Fructose 6-phosphate + Orthophosphate (R00762, EC 3.1.3.11). Catalysed by fructose-1,6-bisphosphatase I: fbp_2 (NCTC10297_00917).
7. D-Fructose 6-phosphate + D-Glyceraldehyde 3-phosphate <=> D-Erythrose 4-phosphate + D-Xylulose 5-phosphate. Reaction R01067 (tktA), as in step 1 of module M00007.
8. D-Erythrose 4-phosphate + Glycerone phosphate <=> Sedoheptulose 1,7-bisphosphate. Sedoheptulose 1,7-bisphosphate <=> Glycerone phosphate + D-Erythrose 4-phosphate (R01829, EC 4.1.2.13). Catalysed by fructose-bisphosphate aldolase, class II: fda.
9. From the product of step 7: D-Erythrose 4-phosphate + D-Fructose 6-phosphate <=> Sedoheptulose 7-phosphate + D-Glyceraldehyde 3-phosphate. Reaction R08575 (talB), as in step 2 of module M00007.
10. From the product of step 8: Sedoheptulose 1,7-bisphosphate <=> Sedoheptulose 7-phosphate. Reaction R01845. No gene is listed for this step.
11. Sedoheptulose 7-phosphate + D-Glyceraldehyde 3-phosphate <=> D-Ribose 5-phosphate + D-Xylulose 5-phosphate. Reaction R01641 (tktA), as in step 3 of module M00007.
12. D-Ribose 5-phosphate <=> D-Ribulose 5-phosphate. Reaction R01056 (rpiA), as in step 5 of module M00007.
13. From the product of step 11: D-Xylulose 5-phosphate <=> D-Ribulose 5-phosphate. Reaction R01529 (rpe), as in step 4 of module M00007.
14. D-Ribulose 5-phosphate <=> D-Ribulose 1,5-bisphosphate. Reaction R01523. No gene is listed for this step.

[Pentose phosphate pathway (Pentose phosphate cycle) (module M00004, partly present)]
1. beta-D-Glucose 6-phosphate <=> D-Glucono-1,5-lactone 6-phosphate. Reaction R02736 or R10907. No gene is listed for this step.
2. D-Glucono-1,5-lactone 6-phosphate <=> 6-Phospho-D-gluconate. Reaction R02035. No gene is listed for this step.
3. 6-Phospho-D-gluconate <=> D-Ribulose 5-phosphate. Reaction R01528 or R10221. No gene is listed for this step.
4. D-Ribulose 5-phosphate <=> D-Xylulose 5-phosphate. Reaction R01529 (rpe), as in step 4 of module M00007.
5. From the product of step 3: D-Ribulose 5-phosphate <=> D-Ribose 5-phosphate. Reaction R01056 (rpiA), as in step 5 of module M00007.
6. D-Ribose 5-phosphate + D-Xylulose 5-phosphate <=> Sedoheptulose 7-phosphate + D-Glyceraldehyde 3-phosphate. Reaction R01641 (tktA), as in step 3 of module M00007.
7. Sedoheptulose 7-phosphate + D-Glyceraldehyde 3-phosphate <=> D-Erythrose 4-phosphate + D-Fructose 6-phosphate. Reaction R08575 (talB), as in step 2 of module M00007.
8. D-Erythrose 4-phosphate + D-Xylulose 5-phosphate <=> D-Fructose 6-phosphate + D-Glyceraldehyde 3-phosphate. Reaction R01067 (tktA), as in step 1 of module M00007.
9. D-Fructose 6-phosphate <=> alpha-D-Glucose 6-phosphate. alpha-D-Glucose 6-phosphate <=> D-Fructose 6-phosphate (R13199, EC 5.3.1.9). Catalysed by glucose-6-phosphate isomerase: pgi (NCTC10297_00360).
10. alpha-D-Glucose 6-phosphate <=> beta-D-Glucose 6-phosphate (R02739, EC 5.3.1.9). Catalysed by glucose-6-phosphate isomerase: pgi.

[Ectoine biosynthesis, aspartate => ectoine (module M00033, partly present)]
1. L-Aspartate <=> 4-Phospho-L-aspartate. ATP + L-Aspartate <=> ADP + 4-Phospho-L-aspartate (R00480, EC 2.7.2.4). Catalysed by aspartate kinase: lysC (NCTC10297_01123).
2. 4-Phospho-L-aspartate <=> L-Aspartate 4-semialdehyde. L-Aspartate 4-semialdehyde + Orthophosphate + NADP+ <=> 4-Phospho-L-aspartate + NADPH + H+ (R02291, EC 1.2.1.11). Catalysed by aspartate-semialdehyde dehydrogenase: asd (NCTC10297_01658).
3. L-Aspartate 4-semialdehyde <=> L-2,4-Diaminobutanoate. L-Glutamate + L-Aspartate 4-semialdehyde <=> 2-Oxoglutarate + L-2,4-Diaminobutanoate (R06977, EC 2.6.1.76). Catalysed by diaminobutyrate-2-oxoglutarate transaminase: dat (NCTC10297_00068).
4. L-2,4-Diaminobutanoate <=> N(gamma)-Acetyldiaminobutyrate. Reaction R06978. No gene is listed for this step.
5. N(gamma)-Acetyldiaminobutyrate <=> Ectoine. Reaction R06979. No gene is listed for this step.

[Further reactions]
  Acetyl-CoA <=> Malonyl-CoA. ATP + Acetyl-CoA + HCO3- <=> ADP + Orthophosphate + Malonyl-CoA (R00742, EC 6.4.1.2). Catalysed by acetyl-CoA carboxylase, biotin carboxylase subunit: accC (NCTC10297_01356); acetyl-CoA carboxylase carboxyl transferase subunit alpha: accA (NCTC10297_00207); acetyl-CoA carboxylase carboxyl transferase subunit beta: accD (NCTC10297_00747); acetyl-CoA carboxylase biotin carboxyl carrier protein: accB (NCTC10297_01357).
  3-Hydroxypropionyl-CoA <=> Propenoyl-CoA. 3-Hydroxypropionyl-CoA <=> Propenoyl-CoA + H2O (R03045, EC 4.2.1.17). Catalysed by 3-hydroxyacyl-CoA dehydrogenase / enoyl-CoA hydratase / 3-hydroxybutyryl-CoA epimerase / enoyl-CoA isomerase: fadB (NCTC10297_00567).
  Crotonoyl-CoA <=> (S)-3-Hydroxybutanoyl-CoA. (S)-3-Hydroxybutanoyl-CoA <=> Crotonoyl-CoA + H2O (R03026, EC 4.2.1.17). Catalysed by 3-hydroxyacyl-CoA dehydrogenase / enoyl-CoA hydratase / 3-hydroxybutyryl-CoA epimerase / enoyl-CoA isomerase: fadB.
  (S)-3-Hydroxybutanoyl-CoA <=> Acetoacetyl-CoA. (S)-3-Hydroxybutanoyl-CoA + NAD+ <=> Acetoacetyl-CoA + NADH + H+ (R01975, EC 1.1.1.35). Catalysed by 3-hydroxyacyl-CoA dehydrogenase / enoyl-CoA hydratase / 3-hydroxybutyryl-CoA epimerase / enoyl-CoA isomerase: fadB.
  Acetoacetyl-CoA <=> Acetyl-CoA. 2 Acetyl-CoA <=> CoA + Acetoacetyl-CoA (R00238, EC 2.3.1.16, 2.3.1.9). Catalysed by acetyl-CoA C-acetyltransferase: fadI (NCTC10297_01997); acetyl-CoA acyltransferase: fadA (NCTC10297_00568).
  Pyruvate <=> Phosphoenolpyruvate. ATP + Pyruvate + H2O <=> AMP + Phosphoenolpyruvate + Orthophosphate (R00199, EC 2.7.9.2). Catalysed by pyruvate, water dikinase: ppsA (NCTC10297_01162).
  2-Oxoglutarate <=> Isocitrate. Isocitrate + NADP+ <=> 2-Oxoglutarate + CO2 + NADPH + H+ (R00267, EC 1.1.1.42). Catalysed by isocitrate dehydrogenase: icd (NCTC10297_00016).
  Isocitrate <=> cis-Aconitate. Isocitrate <=> cis-Aconitate + H2O (R01900, EC 4.2.1.3). Catalysed by aconitate hydratase 2 / 2-methylisocitrate dehydratase: acnB.
  cis-Aconitate <=> Citrate. Citrate <=> cis-Aconitate + H2O (R01325, EC 4.2.1.3). Catalysed by aconitate hydratase 2 / 2-methylisocitrate dehydratase: acnB.
  Oxaloacetate + Acetyl-CoA <=> Citrate. Citrate + CoA <=> Acetyl-CoA + H2O + Oxaloacetate (R00351, EC 2.3.3.1, 2.3.3.5). Catalysed by citrate synthase: gltA (NCTC10297_00470); 2-methylcitrate synthase: prpC.
  Isocitrate <=> Oxalosuccinate. Isocitrate + NADP+ <=> Oxalosuccinate + NADPH + H+ (R01899, EC 1.1.1.42). Catalysed by isocitrate dehydrogenase: icd.
  Oxalosuccinate <=> 2-Oxoglutarate. Oxalosuccinate <=> 2-Oxoglutarate + CO2 (R00268, EC 1.1.1.42). Catalysed by isocitrate dehydrogenase: icd.
  2-Oxoglutarate <=> L-Glutamate. L-Glutamate + NADP+ + H2O <=> 2-Oxoglutarate + Ammonia + NADPH + H+ (R00248, EC 1.4.1.4). Catalysed by glutamate dehydrogenase (NADP+): gdhA (NCTC10297_00954).
  5-Oxopentanoate <=> Glutarate. 5-Oxopentanoate + NAD+ + H2O <=> Glutarate + NADH + H+ (R02401, EC 1.2.1.20). Catalysed by succinate-semialdehyde dehydrogenase / glutarate-semialdehyde dehydrogenase: gabD (NCTC10297_00213).
  Glycine <=> L-Serine. 5,10-Methylenetetrahydrofolate + Glycine + H2O <=> Tetrahydrofolate + L-Serine (R00945, EC 2.1.2.1). Catalysed by glycine hydroxymethyltransferase: glyA2 (NCTC10297_00217).
  2-Phospho-D-glycerate <=> Phosphoenolpyruvate. 2-Phospho-D-glycerate <=> Phosphoenolpyruvate + H2O (R00658, EC 4.2.1.11). Catalysed by enolase 1/2/3: eno (NCTC10297_01057).
  5-Carboxy-2-pentenoyl-CoA <=> (3S)-3-Hydroxyadipyl-CoA. 5-Carboxy-2-pentenoyl-CoA + H2O <=> (3S)-3-Hydroxyadipyl-CoA (R06942, EC 4.2.1.17). Catalysed by 3-hydroxyacyl-CoA dehydrogenase / enoyl-CoA hydratase / 3-hydroxybutyryl-CoA epimerase / enoyl-CoA isomerase: fadB.
  (3S)-3-Hydroxyadipyl-CoA <=> 3-Oxoadipyl-CoA. (3S)-3-Hydroxyadipyl-CoA + NAD+ <=> 3-Oxoadipyl-CoA + NADH + H+ (R06941, EC 1.1.1.35). Catalysed by 3-hydroxyacyl-CoA dehydrogenase / enoyl-CoA hydratase / 3-hydroxybutyryl-CoA epimerase / enoyl-CoA isomerase: fadB.
  3-Oxoadipyl-CoA <=> Succinyl-CoA. Succinyl-CoA + Acetyl-CoA <=> CoA + 3-Oxoadipyl-CoA (R00829, EC 2.3.1.16). Catalysed by acetyl-CoA acyltransferase: fadA.
  10-Formyltetrahydrofolate <=> 5,10-Methenyltetrahydrofolate. 5,10-Methenyltetrahydrofolate + H2O <=> 10-Formyltetrahydrofolate + H+ (R01655, EC 3.5.4.9). Catalysed by methylenetetrahydrofolate dehydrogenase (NADP+) / methenyltetrahydrofolate cyclohydrolase: folD (NCTC10297_01538).
  5,10-Methenyltetrahydrofolate <=> 5,10-Methylenetetrahydrofolate. 5,10-Methylenetetrahydrofolate + NADP+ <=> 5,10-Methenyltetrahydrofolate + NADPH (R01220, EC 1.5.1.5). Catalysed by methylenetetrahydrofolate dehydrogenase (NADP+) / methenyltetrahydrofolate cyclohydrolase: folD.
  5,10-Methylenetetrahydrofolate <=> 5-Methyltetrahydrofolate. 5-Methyltetrahydrofolate + NAD+ <=> 5,10-Methylenetetrahydrofolate + NADH + H+ (R07168, EC 1.5.1.54). Catalysed by methylenetetrahydrofolate reductase (NADH): metF (NCTC10297_01348).
  (2R)-3-Sulfolactate <=> 3-Sulfopyruvate. (2R)-3-Sulfolactate + NAD+ <=> 3-Sulfopyruvate + NADH + H+ (R07136, EC 1.1.1.37). Catalysed by malate dehydrogenase: mdh.
  (S)-Malate <=> Pyruvate + CO2. (S)-Malate + NADP+ <=> Pyruvate + CO2 + NADPH + H+ (R00216, EC 1.1.1.40). Catalysed by malate dehydrogenase (oxaloacetate-decarboxylating)(NADP+): maeB (NCTC10297_02007).
  Sulfite <=> Hydrogen sulfide. Hydrogen sulfide + 3 NADP+ + 3 H2O <=> Sulfite + 3 NADPH + 3 H+ (R00858, EC 1.8.1.2). Catalysed by sulfite reductase (NADPH) hemoprotein beta-component: sir (NCTC10297_01192).
  2-Oxo-2,3-dihydrofuran-5-acetate <=> 3-Oxoadipate. 2-Oxo-2,3-dihydrofuran-5-acetate + H2O <=> 3-Oxoadipate (R02991, EC 3.1.1.24). Catalysed by 3-oxoadipate enol-lactonase: catD (NCTC10297_00681).
  3-(Methylthio)propanoyl-CoA <=> 3-(Methylthio)acryloyl-CoA. 3-(Methylthio)propanoyl-CoA + Acceptor <=> 3-(Methylthio)acryloyl-CoA + Reduced acceptor (R11130, EC 1.3.99.41). Catalysed by 3-(methylsulfanyl)propanoyl-CoA dehydrogenase: NCTC10297_00787, NCTC10297_01336, NCTC10297_01337.
  Acetaldehyde <=> Acetate. Acetaldehyde + NADP+ + H2O <=> Acetate + NADPH + H+ (R00711, EC 1.2.1.-). Catalysed by aldehyde dehydrogenase: aldB (NCTC10297_01104).
  Succinate <=> Succinyl-CoA. Succinyl-CoA + Acetate <=> Acetyl-CoA + Succinate (R10343, EC 2.8.3.18). Catalysed by succinyl-CoA:acetate CoA-transferase: scpC (NCTC10297_01333).
  (S)-Malate <=> Glyoxylate. (S)-Malate + CoA <=> Acetyl-CoA + H2O + Glyoxylate (R00472, EC 2.3.3.9). Catalysed by malate synthase: glcB (NCTC10297_00214).
  Pyruvate <=> Acetyl-CoA. Pyruvate + CoA + NAD+ <=> Acetyl-CoA + CO2 + NADH + H+ (R00209, EC 1.2.1.104). Catalysed by pyruvate dehydrogenase E1 component: aceE (NCTC10297_01603); dihydrolipoyl dehydrogenase: lpd (NCTC10297_00455); pyruvate dehydrogenase E2 component (dihydrolipoyllysine-residue acetyltransferase): aceF (NCTC10297_01602).
  Succinate semialdehyde <=> Succinate. Succinate semialdehyde + NAD+ + H2O <=> Succinate + NADH + H+ (R00713, EC 1.2.1.16). Catalysed by succinate-semialdehyde dehydrogenase / glutarate-semialdehyde dehydrogenase: gabD.
  Succinate semialdehyde <=> Succinate. Succinate semialdehyde + NADP+ + H2O <=> Succinate + NADPH + H+ (R00714, EC 1.2.1.16, 1.2.1.79). Catalysed by succinate-semialdehyde dehydrogenase / glutarate-semialdehyde dehydrogenase: gabD.
  Oxaloacetate <=> Phosphoenolpyruvate. GTP + Oxaloacetate <=> GDP + Phosphoenolpyruvate + CO2 (R00431, EC 4.1.1.32). Catalysed by phosphoenolpyruvate carboxykinase (GTP): pckG (NCTC10297_01215).
  Oxaloacetate <=> Phosphoenolpyruvate. ITP + Oxaloacetate <=> IDP + Phosphoenolpyruvate + CO2 (R00726, EC 4.1.1.32). Catalysed by phosphoenolpyruvate carboxykinase (GTP): pckG.
  2-Oxoglutarate <=> Succinyl-CoA. 2-Oxoglutarate + CoA + NAD+ <=> Succinyl-CoA + CO2 + NADH + H+ (R08549, EC 1.2.1.105). Catalysed by 2-oxoglutarate dehydrogenase E1 component: sucA (NCTC10297_00457); dihydrolipoyl dehydrogenase: lpd; 2-oxoglutarate dehydrogenase E2 component (dihydrolipoamide succinyltransferase): sucB (NCTC10297_00456).
  L-Glutamate <=> L-Glutamyl-tRNA(Glu). tRNA(Glu) + L-Glutamate + ATP <=> L-Glutamyl-tRNA(Glu) + Diphosphate + AMP (R05578, EC 6.1.1.17). Catalysed by glutamyl-tRNA synthetase: gltX (NCTC10297_00633).
  L-Glutamyl-tRNA(Glu) <=> (S)-4-Amino-5-oxopentanoate. L-Glutamyl-tRNA(Glu) + NADPH + H+ <=> (S)-4-Amino-5-oxopentanoate + tRNA(Glu) + NADP+ (R04109, EC 1.2.1.70). Catalysed by glutamyl-tRNA reductase: hemA (NCTC10297_00306).
  (S)-4-Amino-5-oxopentanoate <=> 5-Aminolevulinate. 5-Aminolevulinate <=> (S)-4-Amino-5-oxopentanoate (R02272, EC 5.4.3.8). Catalysed by glutamate-1-semialdehyde 2,1-aminomutase: hemL (NCTC10297_00772).
  5-Aminolevulinate <=> Porphobilinogen. 2 5-Aminolevulinate <=> Porphobilinogen + 2 H2O (R00036, EC 4.2.1.24). Catalysed by porphobilinogen synthase: hemB (NCTC10297_02004).
  Porphobilinogen <=> Hydroxymethylbilane. 4 Porphobilinogen + H2O <=> Hydroxymethylbilane + 4 Ammonia (R00084, EC 2.5.1.61). Catalysed by hydroxymethylbilane synthase: hemC (NCTC10297_00487).
  Hydroxymethylbilane <=> Uroporphyrinogen III. Hydroxymethylbilane <=> Uroporphyrinogen III + H2O (R03165, EC 4.2.1.75). Catalysed by uroporphyrinogen-III synthase: NCTC10297_00486.
  Uroporphyrinogen III <=> Precorrin 2. 2 S-Adenosyl-L-methionine + Uroporphyrinogen III <=> 2 S-Adenosyl-L-homocysteine + Precorrin 2 (R03194, EC 2.1.1.107). Catalysed by uroporphyrin-III C-methyltransferase / precorrin-2 dehydrogenase / sirohydrochlorin ferrochelatase: cysG (NCTC10297_01190).
  Precorrin 2 <=> Sirohydrochlorin. Precorrin 2 + NAD+ <=> Sirohydrochlorin + NADH + H+ (R03947, EC 1.3.1.76). Catalysed by uroporphyrin-III C-methyltransferase / precorrin-2 dehydrogenase / sirohydrochlorin ferrochelatase: cysG.
  Isocitrate <=> Glyoxylate. Isocitrate <=> Succinate + Glyoxylate (R00479, EC 4.1.3.1). Catalysed by isocitrate/methylisocitrate lyase: NCTC10297_00215.
  3-Phospho-D-glycerate <=> 3-Phosphonooxypyruvate. 3-Phospho-D-glycerate + NAD+ <=> 3-Phosphonooxypyruvate + NADH + H+ (R01513, EC 1.1.1.95). Catalysed by D-3-phosphoglycerate dehydrogenase / 2-oxoglutarate reductase: serA (NCTC10297_00821).
  D-Ribose 5-phosphate <=> 5-Phospho-alpha-D-ribose 1-diphosphate. ATP + D-Ribose 5-phosphate <=> AMP + 5-Phospho-alpha-D-ribose 1-diphosphate (R01049, EC 2.7.6.1). Catalysed by ribose-phosphate pyrophosphokinase: prs (NCTC10297_00312).
  Glutaconyl-1-CoA <=> Crotonoyl-CoA. Glutaconyl-1-CoA <=> Crotonoyl-CoA + CO2 (R03028, EC 1.3.8.6, 7.2.4.5). Catalysed by glutaconyl-CoA/methylmalonyl-CoA decarboxylase subunit delta: NCTC10297_00469.
  L-Serine <=> O-Acetyl-L-serine. L-Serine + Acetyl-CoA <=> O-Acetyl-L-serine + CoA (R00586, EC 2.3.1.30). Catalysed by serine O-acetyltransferase: cysE (NCTC10297_01371).
  Hydrogen sulfide + O-Acetyl-L-serine <=> Acetate + L-Cysteine. O-Acetyl-L-serine + Hydrogen sulfide <=> L-Cysteine + Acetate (R00897, EC 2.5.1.47). Catalysed by cysteine synthase: cysK (NCTC10297_00387).
  L-Serine <=> 5,10-Methylenetetrahydromethanopterin. L-Serine + 5,6,7,8-Tetrahydromethanopterin <=> 5,10-Methylenetetrahydromethanopterin + Glycine + H2O (R09099, EC 2.1.2.1). Catalysed by glycine hydroxymethyltransferase: glyA2.
  2-Phospho-D-glycerate <=> 3-Phospho-D-glycerate (R01518, EC 5.4.2.11, 5.4.2.12). Catalysed by 2,3-bisphosphoglycerate-independent phosphoglycerate mutase: gpmI (NCTC10297_01274); 2,3-bisphosphoglycerate-dependent phosphoglycerate mutase: NCTC10297_00241.
  alpha-D-Glucose 6-phosphate <=> beta-D-Fructose 6-phosphate (R02740, EC 5.3.1.9). Catalysed by glucose-6-phosphate isomerase: pgi.
  L-Aspartate 4-semialdehyde <=> (2S,4S)-4-Hydroxy-2,3,4,5-tetrahydrodipicolinate. L-Aspartate 4-semialdehyde + Pyruvate <=> (2S,4S)-4-Hydroxy-2,3,4,5-tetrahydrodipicolinate + H2O (R10147, EC 4.3.3.7). Catalysed by 4-hydroxy-tetrahydrodipicolinate synthase: dapA_1 (NCTC10297_00800), dapA_2 (NCTC10297_01221).
  L-2,4-Diaminobutanoate <=> 1,3-Diaminopropane. L-2,4-Diaminobutanoate <=> 1,3-Diaminopropane + CO2 (R07650, EC 4.1.1.86). Catalysed by L-2,4-diaminobutyrate decarboxylase: ddc (NCTC10297_00065).
  3-Hydroxypimeloyl-CoA <=> 3-Oxopimeloyl-CoA. 3-Hydroxypimeloyl-CoA + NAD+ <=> 3-Oxopimeloyl-CoA + NADH + H+ (R05305, EC 1.1.1.35). Catalysed by 3-hydroxyacyl-CoA dehydrogenase / enoyl-CoA hydratase / 3-hydroxybutyryl-CoA epimerase / enoyl-CoA isomerase: fadB.
  3-Oxopimeloyl-CoA <=> Glutaryl-CoA. 3-Oxopimeloyl-CoA + CoA <=> Glutaryl-CoA + Acetyl-CoA (R05586, EC 2.3.1.16). Catalysed by acetyl-CoA acyltransferase: fadA.
  Ammonia <=> L-Glutamine. ATP + L-Glutamate + Ammonia <=> ADP + Orthophosphate + L-Glutamine (R00253, EC 6.3.1.2). Catalysed by glutamine synthetase: glnA (NCTC10297_01252).
  O-Succinyl-L-homoserine + Hydrogen sulfide <=> L-Homocysteine + Succinate (R01288, EC 2.5.1.-). Catalysed by O-succinylhomoserine sulfhydrylase: metZ (NCTC10297_01749).
  Thiosulfate <=> Sulfite. Thiosulfate + Cyanide ion <=> Sulfite + Thiocyanate (R01931, EC 2.8.1.1). Catalysed by thiosulfate sulfurtransferase: NCTC10297_01906.
  D-Glucose 1-phosphate <=> UDP-glucose. UTP + D-Glucose 1-phosphate <=> Diphosphate + UDP-glucose (R00289, EC 2.7.7.9). Catalysed by UTP--glucose-1-phosphate uridylyltransferase: galU (NCTC10297_00361).
  UDP-glucose <=> UDP-glucuronate. UDP-glucose + H2O + 2 NAD+ <=> UDP-glucuronate + 2 NADH + 2 H+ (R00286, EC 1.1.1.22). Catalysed by UDPglucose 6-dehydrogenase: ywqF (NCTC10297_00359).
  O-Phospho-L-serine <=> L-Serine. O-Phospho-L-serine + H2O <=> L-Serine + Orthophosphate (R00582, EC 3.1.3.3). Catalysed by phosphoserine phosphatase: serB (NCTC10297_00932).
  D-Fructose 1-phosphate <=> Glycerone phosphate. D-Fructose 1-phosphate <=> Glycerone phosphate + D-Glyceraldehyde (R02568, EC 4.1.2.13). Catalysed by fructose-bisphosphate aldolase, class II: fda.
  Pyridoxamine <=> Pyridoxal. Pyridoxamine + H2O + Oxygen <=> Pyridoxal + Ammonia + Hydrogen peroxide (R01710, EC 1.4.3.5). Catalysed by pyridoxamine 5'-phosphate oxidase: pdxH (NCTC10297_01787).
  Pyridoxine <=> Pyridoxal. Pyridoxine + Oxygen <=> Pyridoxal + Hydrogen peroxide (R01711, EC 1.4.3.5). Catalysed by pyridoxamine 5'-phosphate oxidase: pdxH.
  L-Homoserine <=> O-Phospho-L-homoserine. ATP + L-Homoserine <=> ADP + O-Phospho-L-homoserine (R01771, EC 2.7.1.39). Catalysed by homoserine kinase type II: thrB (NCTC10297_00351).
  O-Phospho-L-homoserine <=> L-Threonine. O-Phospho-L-homoserine + H2O <=> L-Threonine + Orthophosphate (R01466, EC 4.2.3.1). Catalysed by threonine synthase: thrC (NCTC10297_00515).
  L-Threonine <=> Glycine. L-Threonine <=> Glycine + Acetaldehyde (R00751, EC 4.1.2.48). Catalysed by threonine aldolase: ltaE (NCTC10297_01921).
  L-Homoserine <=> L-Aspartate 4-semialdehyde. L-Homoserine + NAD+ <=> L-Aspartate 4-semialdehyde + NADH + H+ (R01773, EC 1.1.1.3). Catalysed by homoserine dehydrogenase: hom (NCTC10297_01882).
  L-Homoserine <=> L-Aspartate 4-semialdehyde. L-Homoserine + NADP+ <=> L-Aspartate 4-semialdehyde + NADPH + H+ (R01775, EC 1.1.1.3). Catalysed by homoserine dehydrogenase: hom.
  L-Homoserine <=> O-Succinyl-L-homoserine. Succinyl-CoA + L-Homoserine <=> CoA + O-Succinyl-L-homoserine (R01777, EC 2.3.1.46). Catalysed by homoserine O-acetyltransferase/O-succinyltransferase: metX (NCTC10297_01563).
  (4R,7R)-4-Isopropenyl-7-methyl-2-oxo-oxepanone <=> (3R)-6-Hydroxy-3-isopropenyl-heptanoate. (4R,7R)-4-Isopropenyl-7-methyl-2-oxo-oxepanone + H2O <=> (3R)-6-Hydroxy-3-isopropenyl-heptanoate (R06390, EC 3.1.1.83). Catalysed by epsilon-lactone hydrolase: mlhB (NCTC10297_01418).
  epsilon-Caprolactone <=> 6-Hydroxyhexanoic acid. epsilon-Caprolactone + H2O <=> 6-Hydroxyhexanoic acid (R03751, EC 3.1.1.83). Catalysed by epsilon-lactone hydrolase: mlhB.
  N-Succinyl-LL-2,6-diaminoheptanedioate <=> LL-2,6-Diaminoheptanedioate. N-Succinyl-LL-2,6-diaminoheptanedioate + H2O <=> Succinate + LL-2,6-Diaminoheptanedioate (R02734, EC 3.5.1.18). Catalysed by succinyl-diaminopimelate desuccinylase: dapE (NCTC10297_00863).
  LL-2,6-Diaminoheptanedioate <=> meso-2,6-Diaminoheptanedioate (R02735, EC 5.1.1.7). Catalysed by diaminopimelate epimerase: dapF (NCTC10297_01977).
  meso-2,6-Diaminoheptanedioate <=> L-Lysine. meso-2,6-Diaminoheptanedioate <=> L-Lysine + CO2 (R00451, EC 4.1.1.20). Catalysed by diaminopimelate decarboxylase: lysA (NCTC10297_01975).
  D-Fructose <=> D-Fructose 1-phosphate. Protein N(pi)-phospho-L-histidine + D-Fructose <=> Protein histidine + D-Fructose 1-phosphate (R03232, EC 2.7.1.202). Catalysed by fructose PTS system EIIBC or EIIC component: fruA (NCTC10297_01621).
  7-Methyl-3-oxo-6-octenoyl-CoA <=> 5-Methylhex-4-enoyl-CoA + Acetyl-CoA. 7-Methyl-3-oxo-6-octenoyl-CoA + CoA <=> 5-Methylhex-4-enoyl-CoA + Acetyl-CoA (R08091, EC 2.3.1.16). Catalysed by acetyl-CoA acyltransferase: fadA.
  (2E)-5-Methylhexa-2,4-dienoyl-CoA <=> 3-Hydroxy-5-methylhex-4-enoyl-CoA. (2E)-5-Methylhexa-2,4-dienoyl-CoA + H2O <=> 3-Hydroxy-5-methylhex-4-enoyl-CoA (R08093, EC 4.2.1.17). Catalysed by 3-hydroxyacyl-CoA dehydrogenase / enoyl-CoA hydratase / 3-hydroxybutyryl-CoA epimerase / enoyl-CoA isomerase: fadB.
  3-Hydroxy-5-methylhex-4-enoyl-CoA <=> 5-Methyl-3-oxo-4-hexenoyl-CoA. 3-Hydroxy-5-methylhex-4-enoyl-CoA + NAD+ <=> 5-Methyl-3-oxo-4-hexenoyl-CoA + NADH + H+ (R08094, EC 1.1.1.35). Catalysed by 3-hydroxyacyl-CoA dehydrogenase / enoyl-CoA hydratase / 3-hydroxybutyryl-CoA epimerase / enoyl-CoA isomerase: fadB.
  5-Methyl-3-oxo-4-hexenoyl-CoA <=> 3-Methylcrotonyl-CoA. 5-Methyl-3-oxo-4-hexenoyl-CoA + CoA <=> 3-Methylcrotonyl-CoA + Acetyl-CoA (R08095, EC 2.3.1.16). Catalysed by acetyl-CoA acyltransferase: fadA.
  O-Phospho-L-serine <=> 3-Phosphonooxypyruvate. O-Phospho-L-serine + 2-Oxoglutarate <=> 3-Phosphonooxypyruvate + L-Glutamate (R04173, EC 2.6.1.52). Catalysed by phosphoserine aminotransferase: serC (NCTC10297_01479).
  2,3,4,5-Tetrahydrodipicolinate <=> (2S,4S)-4-Hydroxy-2,3,4,5-tetrahydrodipicolinate. 2,3,4,5-Tetrahydrodipicolinate + NAD+ + H2O <=> (2S,4S)-4-Hydroxy-2,3,4,5-tetrahydrodipicolinate + NADH + H+ (R04198, EC 1.17.1.8). Catalysed by 4-hydroxy-tetrahydrodipicolinate reductase: dapB (NCTC10297_00420).
  2,3,4,5-Tetrahydrodipicolinate <=> (2S,4S)-4-Hydroxy-2,3,4,5-tetrahydrodipicolinate. 2,3,4,5-Tetrahydrodipicolinate + NADP+ + H2O <=> (2S,4S)-4-Hydroxy-2,3,4,5-tetrahydrodipicolinate + NADPH + H+ (R04199, EC 1.17.1.8). Catalysed by 4-hydroxy-tetrahydrodipicolinate reductase: dapB.
  2,3,4,5-Tetrahydrodipicolinate <=> N-Succinyl-2-L-amino-6-oxoheptanedioate. Succinyl-CoA + 2,3,4,5-Tetrahydrodipicolinate + H2O <=> CoA + N-Succinyl-2-L-amino-6-oxoheptanedioate (R04365, EC 2.3.1.117). Catalysed by 2,3,4,5-tetrahydropyridine-2,6-dicarboxylate N-succinyltransferase: dapD (NCTC10297_00020).
  N-Succinyl-LL-2,6-diaminoheptanedioate <=> N-Succinyl-2-L-amino-6-oxoheptanedioate. N-Succinyl-LL-2,6-diaminoheptanedioate + 2-Oxoglutarate <=> N-Succinyl-2-L-amino-6-oxoheptanedioate + L-Glutamate (R04475, EC 2.6.1.17). Catalysed by acetylornithine/N-succinyldiaminopimelate aminotransferase: argD (NCTC10297_01466).
  Benzoylacetyl-CoA <=> Benzoyl-CoA. Benzoylacetyl-CoA + CoA <=> Benzoyl-CoA + Acetyl-CoA (R05506, EC 2.3.1.16). Catalysed by acetyl-CoA acyltransferase: fadA.
  (4S,7R)-4-Isopropenyl-7-methyl-2-oxo-oxepanone <=> (3S)-6-Hydroxy-3-isopropenyl-heptanoate. (4S,7R)-4-Isopropenyl-7-methyl-2-oxo-oxepanone + H2O <=> (3S)-6-Hydroxy-3-isopropenyl-heptanoate (R06392, EC 3.1.1.83). Catalysed by epsilon-lactone hydrolase: mlhB.
  Trinitrotoluene <=> 4-Hydroxylamino-2,6-dinitrotoluene. Trinitrotoluene + 2 NADPH + 2 H+ <=> 4-Hydroxylamino-2,6-dinitrotoluene + 2 NADP+ + H2O (R08014, EC 1.-.-.-). Catalysed by nitroreductase / dihydropteridine reductase: nfnB (NCTC10297_01498).
  Trinitrotoluene <=> 4-Hydroxylamino-2,6-dinitrotoluene. Trinitrotoluene + 2 NADH + 2 H+ <=> 4-Hydroxylamino-2,6-dinitrotoluene + 2 NAD+ + H2O (R08017, EC 1.-.-.-). Catalysed by nitroreductase / dihydropteridine reductase: nfnB.
  Trinitrotoluene <=> 2-Hydroxylamino-4,6-dinitrotoluene. Trinitrotoluene + 2 NADH + 2 H+ <=> 2-Hydroxylamino-4,6-dinitrotoluene + 2 NAD+ + H2O (R08042, EC 1.-.-.-). Catalysed by nitroreductase / dihydropteridine reductase: nfnB.
  3,24-Dioxocholest-4-en-26-oyl-CoA <=> 3-Oxochol-4-en-24-oyl-CoA. 3,24-Dioxocholest-4-en-26-oyl-CoA + CoA <=> 3-Oxochol-4-en-24-oyl-CoA + Propanoyl-CoA (R13467, EC 2.3.1.16). Catalysed by acetyl-CoA acyltransferase: fadA.
  3,22-Dioxochol-4-en-24-oyl-CoA <=> 3-Oxopregnene-20-carboxyl-CoA. 3,22-Dioxochol-4-en-24-oyl-CoA + CoA <=> 3-Oxopregnene-20-carboxyl-CoA + Acetyl-CoA (R13471, EC 2.3.1.16). Catalysed by acetyl-CoA acyltransferase: fadA.
  3-[(3aS,4S,5R,7aS)-5-Hydroxy-7a-methyl-1-oxooctahydro-1H-inden-4-yl]-3-oxopropanoyl-CoA <=> (3aS,4S,5R,7aS)-5-Hydroxy-7a-methyl-1-oxooctahydro-1H-indene-4-carboxyl-CoA + Acetyl-CoA. 3-[(3aS,4S,5R,7aS)-5-Hydroxy-7a-methyl-1-oxooctahydro-1H-inden-4-yl]-3-oxopropanoyl-CoA + CoA <=> (3aS,4S,5R,7aS)-5-Hydroxy-7a-methyl-1-oxooctahydro-1H-indene-4-carboxyl-CoA + Acetyl-CoA (R13479, EC 2.3.1.16). Catalysed by acetyl-CoA acyltransferase: fadA.
  9-Carboxy-6-methyl-3,7-dioxononanoyl-CoA <=> 7-Carboxy-4-methyl-5-oxoheptanoyl-CoA. 9-Carboxy-6-methyl-3,7-dioxononanoyl-CoA + CoA <=> 7-Carboxy-4-methyl-5-oxoheptanoyl-CoA + Acetyl-CoA (R13483, EC 2.3.1.16). Catalysed by acetyl-CoA acyltransferase: fadA.

[Other genes on the map]
  fdx_3 (NCTC10297_01145): 2Fe-2S ferredoxin [K04755]

[Modules complete in this genome]
  Pentose phosphate pathway, non-oxidative phase, fructose-6P => ribose-5P (M00007)
  Phosphate acetyltransferase-acetate kinase pathway, acetyl-CoA => acetate (M00579)
  Methylcitrate cycle (M00982)
